Glycine, serine and threonine metabolism in Gardnerella vaginalis
Subsystem of 2702.492 (emmamglass/bacterialvaginosis_interactions), a genome-scale metabolic model of Gardnerella vaginalis. It holds 11 reactions and 11 genes.
The model file names no subsystems; reactions are grouped by the subsystem or pathway that their identifiers have in BiGG, VMH, KEGG or MetaCyc, so a group may be only a fragment of its pathway.
The model names genes by KEGG entries, such as gvg:HMPREF0421_20042. These are probably homologs, not this organism's own genes.

reaction | equation | compartment | EC | gene rule | PMID
rxn27724_c: Aspartate Kinase | ATP + L-Aspartate <-> 4-Phospho-L-aspartate + ADP | cytosol | 2.7.2.4 | gvg:HMPREF0421_20042 or blo:BL0493 | -
rxn33374_c: Aspartate-Semialdehyde Dehydrogenase | NADPH + H+ + 4-Phospho-L-aspartate <-> NADP + Phosphate + L-Aspartate4-semialdehyde | cytosol | 1.2.1.11 | gva:HMPREF0424_0130 or kci:CKCE_0405 | -
rxn27933_c: Homoserine Dehydrogenase | NAD + L-Homoserine <-> L-Aspartate4-semialdehyde + NADH + H+ | cytosol | 1.1.1.3 | gva:HMPREF0424_1231 | -
rxn27932_c: Homoserine Dehydrogenase | NADP + L-Homoserine <-> NADPH + H+ + L-Aspartate4-semialdehyde | cytosol | 1.1.1.3 | gva:HMPREF0424_1231 | -
rxn38153_c: ATP:L-homoserine O-phosphotransferase | ATP + L-Homoserine -> ADP + H+ + O-Phospho-L-homoserine | cytosol | 2.7.1.39 | gva:HMPREF0424_1230 | -
rxn31088_c: O-Phospho-L-homoserine phospho-lyase (adding water) | O-Phospho-L-homoserine + H2O -> L-Threonine + Phosphate | cytosol | 4.2.3.1, 4.2.99.2 | gva:HMPREF0424_1019 | -
rxn01142_c: Creatine amidinohydrolase | Creatine + H2O -> Urea + Sarcosine | cytosol | 3.5.3.3 | bph:Bphy_6284 | -
rxn30983_c: L-O-Phosphoserine phosphohydrolase | phosphoserine + H2O -> Phosphate + L-Serine | cytosol | 3.1.3.3 | gva:HMPREF0424_0898 | -
rxn32961_c: L-Serine Ammonia-Lyase | L-Serine -> Pyruvate + NH3 | cytosol | 4.2.1.13, 4.3.1.17, 4.3.1.19 | gva:HMPREF0424_0569 | -
rxn38130_c: 5,10-Methylenetetrahydrofolate:glycine hydroxymethyltransferase | L-Serine + Tetrahydrofolate <-> H2O + Glycine + 5-10-Methylenetetrahydrofolate | cytosol | 2.1.2.1 | emt:CPZ25_004365 | -
rxn01964_c: L-Serine Hydro-Lyase [Adding 1-C-(Indol-3-Yl)Glycerol 3-Phosphate; L-Tryptophan And Glyceraldehyde-3-Phosphate-Forming] | Indoleglycerol phosphate + L-Serine <-> L-Tryptophan + H2O + Glyceraldehyde3-phosphate | cytosol | 4.2.1.20 | - | -